Starch and sucrose metabolism in an organism or community that the file does not name
Subsystem of 1496.2357.PATRIC.KEGGprot.bhi (csbl/cdifficile_diet_interactions), a genome-scale metabolic model of an organism or community that the file does not name. It holds 16 reactions and 39 genes.
The model file names no subsystems; reactions are grouped by the subsystem or pathway that their identifiers have in BiGG, VMH, KEGG or MetaCyc, so a group may be only a fragment of its pathway.
Gene identifiers with a prefix, such as cdf:CD630_21890, appear to be sequence matches in KEGG and can belong to other species.

1. beta-D-Glucose 1-phosphate 1,6-phosphomutase (rxn01967_c), EC 5.4.2.6
   beta-D-Glucose 1-phosphate <-> beta-D-Glucose 6-phosphate  (cytosol)
   Genes: cdf:CD630_21890 or cbe:Cbei_1772 or cdc:CD196_2925

2. D-Glucoside glucohydrolase (rxn06403_c), EC 3.2.1.21
   D-Glucoside + H2O <-> ROH + D-Glucose  (cytosol)
   Genes: noa:BKM31_32915 or now:GBF35_11770

3. Cellobiose Glucohydrolase (rxn33580_c), EC 3.2.1.21
   CELB + H2O <-> 2 beta-D-Glucose  (cytosol)
   Genes: noa:BKM31_32915 or now:GBF35_11770

4. 1,4-alpha-D-Glucan:orthophosphate alpha-D-glucosyltransferase (rxn31426_c), EC 2.4.1.1
   Amylose + Glucose-1-phosphate <-> Starch + Phosphate  (cytosol)
   Genes: theu:HPC62_18380 or pdc:CDIF630_01005

5. R06212 (rxn15604_c), EC 2.7.1.69
   Sucrose + Protein N-pros-phosphohistidine <-> 6-Phosphosucrose + Protein histidine  (cytosol)
   Genes: rum:CK1_30570 or ljh:LJP_1694c or wjo:FOL01_1160 or cac:CA_C0423 or arf:AR1Y2_1023 or cdf:CD630_04690 or lack:FLP15_11705

6. Beta-Fructofuranosidase (rxn30018_c), EC 3.2.1.26
   H2O + 6-Phosphosucrose <-> D-glucose-6-phosphate + D-Fructose  (cytosol)
   Genes: bcoh:BC6307_05690

7. rxn11965 (rxn11965_c), EC 2.7.1.69
   TRHL + Protein N-pros-phosphohistidine <-> Trehalose 6-phosphate + Protein histidine  (cytosol)
   Genes: cpas:Clopa_0496 or cdf:CD630_30270 or rto:RTO_30100 or pdc:CDIF630_03341 or cdf:CD630_31030 or cdc:CD196_2357

8. Alpha,Alpha-Trehalose-6-Phosphate Phosphoglucohydrolase (rxn15073_c), EC 3.2.1.122
   H2O + Trehalose 6-phosphate <-> ALPHA-D-GLUCOSE + 6-O-phosphonato-alpha-D-glucopyranose  (cytosol)
   Genes: pdc:CDIF630_01494 or cdf:CD630_08640 or cdf:CD630_30910 or cdf:CD630_25090 or elp:P12B_c3817 or cdf:CD630_30600

9. Maltose-6'-phosphate 6-phosphoglucohydrolase (rxn15075_c), EC 3.2.1.122
   H2O + maltose-6-phosphate <-> ALPHA-D-GLUCOSE + 6-O-phosphonato-alpha-D-glucopyranose  (cytosol)
   Genes: pdc:CDIF630_01494 or cdf:CD630_08640 or cdf:CD630_25090 or elp:P12B_c3817 or cdf:CD630_30600

10. Alpha,Alpha-Trehalose:Orthophosphate Beta-D-Glucosyltransferase (rxn15360_c), EC 2.4.1.64
   beta-D-Glucose 1-phosphate + ALPHA-D-GLUCOSE -> Phosphate + TRHL  (cytosol)
   Genes: cdf:CD630_31290

11. maltose glucohydrolase (rxn32595_c), EC 3.2.1.20
   H2O + Maltose <-> 2 ALPHA-D-GLUCOSE  (cytosol)
   Genes: bif:N288_07385 or cdf:CD630_04680

12. R06088 (rxn28256_c), EC 3.2.1.20, 3.2.1.26, 3.2.1.48
   H2O + Sucrose <-> ALPHA-D-GLUCOSE + FRUCTOSE  (cytosol)
   Genes: bif:N288_07385 or cdf:CD630_04680 or bcoh:BC6307_05690

13. Maltose:phosphate 1-beta-D-glucosyltransferase (rxn15222_c), EC 2.4.1.8
   beta-D-Glucose 1-phosphate + ALPHA-D-GLUCOSE -> Phosphate + Maltose  (cytosol)
   Genes: cdf:CD630_21880

14. Protein-N(pai)-phosphohistidine:sugar N(pai)-phosphotransferase (rxn15449_c), EC 2.7.1.69
   Maltose + Protein N-pros-phosphohistidine <-> maltose-6-phosphate + Protein histidine  (cytosol)
   Genes: cdf:CD630_25100 or cdf:CD630_30270 or cdf:CD630_13360 or rto:RTO_30100 or cdf:CD630_30610 or pdc:CDIF630_03341 or cdf:CD630_31030 or jeh:EJN90_09385 or cdc:CD196_2357 or cdf:CD630_30300

15. Hexokinase (rxn38344_c), EC 2.7.1.1, 2.7.1.4
   FRUCTOSE + ATP <-> ADP + H+ + 6-O-phosphonato-beta-D-fructofuranose  (cytosol)
   Genes: cdf:CD630_18060

16. Adenosine Diphosphate Glucose Pyrophosphorylase (rxn19776_c), EC 2.7.7.27
   ATP + Glucose-1-phosphate -> ADPglucose + PPi  (cytosol)
   Genes: cdf:CD630_08830 or cdf:CD630_08820